One subsystem of Gut microbiome atlas model msp_0464, a genome-scale metabolic model of [Eubacterium] ramulus 2 (metagenomic species pangenome msp_0464): 9 reactions.
The model file names no subsystems; reactions are grouped by the subsystem or pathway that their identifiers have in BiGG, VMH, KEGG or MetaCyc, so a group may be only a fragment of its pathway.

1. rxn00735, EC 1.1.1.85
   NADH + CO2 + 2-Oxobutyrate <=> NAD + D-erythro-3-Methylmalate  (cytosol)

2. rxn02751
   H2O + Citraconate <=> D-erythro-3-Methylmalate  (cytosol)

3. 3-Carboxy-3-hydroxy-4-methylpentanoate 3-methyl-2-oxobutanoate-lyase, EC 2.3.3.13, 4.1.3.12
   H2O + Acetyl-CoA + 3-Methyl-2-oxobutanoate => CoA + H+ + 2-Isopropylmalate  (cytosol)

4. 2-Isopropylmalate hydro-lyase, EC 4.2.1.33
   2-Isopropylmalate <=> H2O + 2-Isopropylmaleate  (cytosol)

5. 3-Isopropylmalate hydro-lyase, EC 4.2.1.33
   3-Isopropylmalate <=> H2O + 2-Isopropylmaleate  (cytosol)

6. (R)-2-Methylmalate hydro-lyase, EC 4.2.1.35
   D-Citramalate <=> H2O + Citraconate  (cytosol)

7. 3-Isopropylmalate:NAD+ oxidoreductase, EC 1.1.1.85
   NAD + 3-Isopropylmalate <=> NADH + H+ + 2-isopropyl-3-oxosuccinate  (cytosol)

8. (R)-2,3-Dihydroxy-3-methylpentanoate hydro-lyase, EC 4.2.1.9
   2,3-Dihydroxy-3-methylvalerate => H2O + 3MOP  (cytosol)

9. 2-aceto-2-hydroxybutanoate synthase, EC 4.1.3.18
   Pyruvate + H+ + 2-Oxobutyrate => CO2 + 2-Aceto-2-hydroxybutanoate  (cytosol)

Subsystem: Valine, leucine and isoleucine biosynthesis